Ascorbate and aldarate metabolism in Klebsiella pneumoniae VAKPC278
Subsystem of AGORA2 Klebsiella pneumoniae VAKPC278, a genome-scale metabolic model of Klebsiella pneumoniae VAKPC278, version 2.01. It holds 8 reactions and 15 genes.
Reactions are grouped by the subsystem they have in other AGORA2 strains.

- L-ascorbate-6-phosphate + H2O => 3-keto-L-gulonate-6-phosphate + H+ in the cytoplasm. L-ascorbate 6-phosphate lactonase (EC 3.1.1.-), encoded by Y976_RS06755.
- 2,5-diketo-D-gluconate + H+ + NADPH <=> 5-Dehydro-D-gluconate + NADP+ in the cytoplasm. 2,5-diketo-D-gluconate reductase (NADPH), encoded by WP_002908287.1 or WP_002908285.1.
- D-Galactarate => 5-Dehydro-4-deoxy-D-glucarate + H2O in the cytoplasm. galactarate dehydratase (EC 4.2.1.42), encoded by Y976_RS11870 or Y976_RS08205 or WP_002883303.1 or Y976_RS16990.
- 5-Dehydro-4-deoxy-D-glucarate => 2-Hydroxy-3-oxopropanoate + Pyruvate in the cytoplasm. 5-dehydro-4-deoxyglucarate aldolase (EC 4.1.2.20), encoded by Y976_RS11880.
- 2-Hydroxy-3-oxopropanoate + Pyruvate <=> 2-Dehydro-3-deoxy-D-glucarate in the cytoplasm. 2-dehydro-3-deoxyglucarate aldolase (EC 4.1.2.20), encoded by Y976_RS11880.
- D-glucarate(2-) => 5-Dehydro-4-deoxy-D-glucarate + H2O in the cytoplasm. glucarate dehydratase (EC 4.2.1.40), encoded by WP_002915224.1 or WP_002915223.1 or Y976_RS14060 or WP_002886970.1 or WP_002892496.1.
- D-glucarate(2-) => 2-Dehydro-3-deoxy-D-glucarate + H2O in the cytoplasm. D-glucarate hydro-lyase (EC 4.2.1.40), encoded by WP_002915224.1 or WP_002915223.1 or Y976_RS14060 or WP_002886970.1 or WP_002892496.1.
- L-gulono-1,4-lactone + H2O <=> L-gulonate + H+ in the cytoplasm. L-Gulono-1,4-lactone lactonohydrolase, encoded by WP_002910438.1 or WP_002889433.1.